# Glycine, serine and threonine metabolism - Shewanella sp. WE21
KEGG pathway shew00260
Organism: Shewanella sp. WE21 (Prokaryotes > Bacteria > other Gammaproteobacteria > Shewanella)
The steps and any description are KEGG's general ones. This genome's genes are matched to them by orthology.
Class: Metabolism > Amino acid metabolism

Serine is derived from 3-phospho-D-glycerate, an intermediate of glycolysis, and glycine is derived from serine. Threonine is an essential amino acid, which animals cannot synthesize. In bacteria and plants, threonine is derived from aspartate.

Threonine biosynthesis, aspartate => homoserine => threonine (module M00018, complete in this genome)
Step 1: L-Aspartate => 4-Phospho-L-aspartate. ATP + L-Aspartate <=> ADP + 4-Phospho-L-aspartate (R00480, EC 2.7.2.4). Catalysed by aspartate kinase: CKQ84_04275, CKQ84_14420; bifunctional aspartokinase / homoserine dehydrogenase 1: CKQ84_01435; bifunctional aspartokinase / homoserine dehydrogenase 2: CKQ84_11115.
Step 2: 4-Phospho-L-aspartate => L-Aspartate 4-semialdehyde. L-Aspartate 4-semialdehyde + Orthophosphate + NADP+ <=> 4-Phospho-L-aspartate + NADPH + H+ (R02291, EC 1.2.1.11). Catalysed by aspartate-semialdehyde dehydrogenase: CKQ84_16585.
Step 3: L-Aspartate 4-semialdehyde <=> L-Homoserine. L-Homoserine + NAD+ <=> L-Aspartate 4-semialdehyde + NADH + H+ (R01773, EC 1.1.1.3). Catalysed by bifunctional aspartokinase / homoserine dehydrogenase 1: CKQ84_01435; bifunctional aspartokinase / homoserine dehydrogenase 2: CKQ84_11115. Alternatively: L-Homoserine + NADP+ <=> L-Aspartate 4-semialdehyde + NADPH + H+ (R01775, EC 1.1.1.3). Catalysed by bifunctional aspartokinase / homoserine dehydrogenase 1: CKQ84_01435; bifunctional aspartokinase / homoserine dehydrogenase 2: CKQ84_11115.
Step 4: L-Homoserine => O-Phospho-L-homoserine. ATP + L-Homoserine <=> ADP + O-Phospho-L-homoserine (R01771, EC 2.7.1.39). Catalysed by homoserine kinase: CKQ84_01430.
Step 5: O-Phospho-L-homoserine => L-Threonine. O-Phospho-L-homoserine + H2O <=> L-Threonine + Orthophosphate (R01466, EC 4.2.3.1). Catalysed by threonine synthase: CKQ84_01425.

Serine biosynthesis, glycerate-3P => serine (module M00020, complete in this genome)
Step 1: 3-Phospho-D-glycerate <=> 3-Phosphonooxypyruvate. 3-Phospho-D-glycerate + NAD+ <=> 3-Phosphonooxypyruvate + NADH + H+ (R01513, EC 1.1.1.95). Catalysed by D-3-phosphoglycerate dehydrogenase / 2-oxoglutarate reductase: CKQ84_12320.
Step 2: 3-Phosphonooxypyruvate <=> O-Phospho-L-serine. O-Phospho-L-serine + 2-Oxoglutarate <=> 3-Phosphonooxypyruvate + L-Glutamate (R04173, EC 2.6.1.52). Catalysed by phosphoserine aminotransferase: CKQ84_20345.
Step 3: O-Phospho-L-serine => L-Serine. O-Phospho-L-serine + H2O <=> L-Serine + Orthophosphate (R00582, EC 3.1.3.3). Catalysed by phosphoserine phosphatase: serB (CKQ84_13765).

Betaine biosynthesis, choline => betaine (module M00555, complete in this genome)
Step 1: Choline => Betaine aldehyde. Choline + Acceptor <=> Betaine aldehyde + Reduced acceptor (R01025, EC 1.1.99.1). Catalysed by choline dehydrogenase: betA (CKQ84_01075).
Step 2: Betaine aldehyde => Betaine. Betaine aldehyde + NAD+ + H2O <=> Betaine + NADH + 2 H+ (R02565, EC 1.2.1.8). Catalysed by betaine-aldehyde dehydrogenase: CKQ84_01080. Alternatively: Betaine aldehyde + NADP+ + H2O <=> Betaine + NADPH + 2 H+ (R02566, EC 1.2.1.8). Catalysed by betaine-aldehyde dehydrogenase: CKQ84_01080.

Glycine cleavage system (module M00621, complete in this genome)
Step 1: Glycine + Lipoylprotein <=> [Protein]-S8-aminomethyldihydrolipoyllysine + CO2 (R03425, EC 1.4.4.2). Catalysed by glycine cleavage system P protein (glycine dehydrogenase): CKQ84_04060.
Step 2: [Protein]-S8-aminomethyldihydrolipoyllysine + Tetrahydrofolate <=> Dihydrolipoylprotein + 5,10-Methylenetetrahydrofolate + Ammonia (R04125, EC 2.1.2.10). Catalysed by glycine cleavage system T protein (aminomethyltransferase): gcvT (CKQ84_04070).
Step 3: Dihydrolipoylprotein => Lipoylprotein. Dihydrolipoylprotein + NAD+ <=> Lipoylprotein + NADH + H+ (R03815, EC 1.8.1.4). Catalysed by dihydrolipoyl dehydrogenase: lpdA (CKQ84_05350).
Step 4: From the substrate of step 2: Glycine + Tetrahydrofolate => Ammonia + 5,10-Methylenetetrahydrofolate. Glycine + Tetrahydrofolate + NAD+ <=> 5,10-Methylenetetrahydrofolate + Ammonia + CO2 + NADH + H+ (R01221, EC 1.4.1.27). Catalysed by glycine cleavage system P protein (glycine dehydrogenase): CKQ84_04060; dihydrolipoyl dehydrogenase: lpdA; glycine cleavage system T protein (aminomethyltransferase): gcvT; glycine cleavage system H protein: gcvH (CKQ84_04065).

Further reactions
- Glycine <=> L-Serine. 5,10-Methylenetetrahydrofolate + Glycine + H2O <=> Tetrahydrofolate + L-Serine (R00945, EC 2.1.2.1). Catalysed by glycine hydroxymethyltransferase: glyA (CKQ84_14000).
- L-Serine => Pyruvate. L-Serine <=> Pyruvate + Ammonia (R00220, EC 4.3.1.17, 4.3.1.19). Catalysed by L-serine dehydratase: CKQ84_20900; threonine dehydratase: ilvA (CKQ84_05750).
- L-Threonine <=> Glycine. L-Threonine <=> Glycine + Acetaldehyde (R00751, EC 4.1.2.48). Catalysed by threonine aldolase: CKQ84_14975.
- Glycine <=> L-2-Amino-3-oxobutanoic acid. Acetyl-CoA + Glycine <=> CoA + L-2-Amino-3-oxobutanoic acid (R00371, EC 2.3.1.29). Catalysed by glycine C-acetyltransferase: CKQ84_07420.
- Glycine <=> Glyoxylate. Glycine + 2-Oxoglutarate <=> Glyoxylate + L-Glutamate (R00372, EC 2.6.1.44). Catalysed by alanine-glyoxylate transaminase / serine-glyoxylate transaminase / serine-pyruvate transaminase: CKQ84_05745.
- Glycine <=> L-Allothreonine. L-Allothreonine <=> Glycine + Acetaldehyde (R06171, EC 4.1.2.48). Catalysed by threonine aldolase: CKQ84_14975.
- L-Threonine => 2-Oxobutanoate. L-Threonine <=> 2-Oxobutanoate + Ammonia (R00996, EC 4.3.1.19). Catalysed by threonine dehydratase: ilvA.
- L-Threonine => L-2-Amino-3-oxobutanoic acid. L-Threonine + NAD+ <=> L-2-Amino-3-oxobutanoic acid + NADH + H+ (R01465, EC 1.1.1.103). Catalysed by threonine 3-dehydrogenase: CKQ84_07425.
- L-Serine <=> Hydroxypyruvate. L-Serine + Pyruvate <=> Hydroxypyruvate + L-Alanine (R00585, EC 2.6.1.51). Catalysed by alanine-glyoxylate transaminase / serine-glyoxylate transaminase / serine-pyruvate transaminase: CKQ84_05745.
- L-Serine <=> Glycine. L-Serine + Glyoxylate <=> Hydroxypyruvate + Glycine (R00588, EC 2.6.1.45). Catalysed by alanine-glyoxylate transaminase / serine-glyoxylate transaminase / serine-pyruvate transaminase: CKQ84_05745.
- L-Serine => Phosphatidylserine. CDP-diacylglycerol + L-Serine <=> CMP + Phosphatidylserine (R01800, EC 2.7.8.8). Catalysed by CDP-diacylglycerol---serine O-phosphatidyltransferase: pssA (CKQ84_20250); CDP-diacylglycerol---serine O-phosphatidyltransferase: pssA (CKQ84_02330).
- L-Serine => L-Tryptophan. L-Serine + Indoleglycerol phosphate <=> L-Tryptophan + D-Glyceraldehyde 3-phosphate + H2O (R02722, EC 4.2.1.20). Catalysed by tryptophan synthase alpha chain: CKQ84_16745; tryptophan synthase beta chain: trpB (CKQ84_16750).
- D-Glycerate <=> Hydroxypyruvate. D-Glycerate + NAD+ <=> Hydroxypyruvate + NADH + H+ (R01388, EC 1.1.1.29). Catalysed by glycerate dehydrogenase: CKQ84_02525.
- D-Glycerate => 2-Phospho-D-glycerate. D-Glycerate + ATP <=> 2-Phospho-D-glycerate + ADP (R08572, EC 2.7.1.165). Catalysed by glycerate 2-kinase: CKQ84_23560.
- 2-Phospho-D-glycerate <=> 3-Phospho-D-glycerate (R01518, EC 5.4.2.12). Catalysed by 2,3-bisphosphoglycerate-independent phosphoglycerate mutase: CKQ84_07980.

Compounds on the reference map, across all species
CO2; Ammonia; Pyruvate; Glycine; Glyoxylate; L-Aspartate; L-Serine; L-Tryptophan; L-Cysteine; Tetrahydrofolate; 2-Oxobutanoate; Choline; 5,10-Methylenetetrahydrofolate; Hydroxypyruvate; L-Threonine; 3-Phospho-D-glycerate; Sarcosine; D-Glycerate; L-Homoserine; Creatine; 5-Aminolevulinate; L-Aspartate 4-semialdehyde; Methylglyoxal; Betaine aldehyde; Guanidinoacetate; 2-Phospho-D-glycerate; Betaine; D-Serine; 1,3-Diaminopropane; O-Phospho-L-serine; N,N-Dimethylglycine; O-Phospho-L-homoserine; [Protein]-S8-aminomethyldihydrolipoyllysine; Aminoacetone; Lipoylprotein; L-Cystathionine; Phosphatidylserine; Dihydrolipoylprotein; 4-Phospho-L-aspartate; (R)-1-Aminopropan-2-ol; 3-Phosphonooxypyruvate; L-2,4-Diaminobutanoate; L-2-Amino-3-oxobutanoic acid; L-Allothreonine; Ectoine; N(gamma)-Acetyldiaminobutyrate; 5-Hydroxyectoine; N(alpha)-Acetyl-L-2,4-diaminobutyrate

Modules complete in this genome
- Serine biosynthesis, glycerate-3P => serine (M00020)
- Threonine biosynthesis, aspartate => homoserine => threonine (M00018)
- Betaine biosynthesis, choline => betaine (M00555)
- Glycine cleavage system (M00621)

Related pathways
- Glycolysis / Gluconeogenesis; Citrate cycle (TCA cycle); Purine metabolism; Alanine, aspartate and glutamate metabolism; Cysteine and methionine metabolism; Valine, leucine and isoleucine biosynthesis; Lysine biosynthesis; Arginine and proline metabolism; Cyanoamino acid metabolism; D-Amino acid metabolism; Glycerophospholipid metabolism; Sphingolipid metabolism; Pyruvate metabolism; Glyoxylate and dicarboxylate metabolism; Propanoate metabolism; Methane metabolism; Porphyrin metabolism; Sulfur metabolism
